One subsystem of AGORA2 Pseudomonas stutzeri TS44, a genome-scale metabolic model of Pseudomonas stutzeri TS44, version 2.01: 14 reactions and 8 genes.
Reactions are grouped by the subsystem they have in other AGORA2 strains.

- Glyceraldehyde 3-phosphate + H+ + Pyruvate → CO2 + 1-deoxy-D-xylulose 5-phosphate in the cytoplasm. 1-deoxy-D-xylulose 5-phosphate synthase (EC 4.1.3.37), encoded by 477228.3.3275.peg.
- 1-deoxy-D-xylulose 5-phosphate + H+ + NADPH ⇌ 2-C-methyl-D-erythritol 4-phosphate + NADP+ in the cytoplasm. 1-deoxy-D-xylulose reductoisomerase, reversible (EC 1.1.1.267), encoded by YO5_RS16945.
- 2-C-methyl-D-erythritol 4-phosphate + CTP + H+ → 4-(cytidine 5-diphospho)-2-C-methyl-D-erythritol + Diphosphate in the cytoplasm. 2-C-methyl-D-erythritol 4-phosphate cytidylyltransferase (EC 2.7.7.60), encoded by YO5_RS16865.
- 4-(cytidine 5-diphospho)-2-C-methyl-D-erythritol + ATP → 2-phospho-4-(cytidine 5-diphospho)-2-C-methyl-D-erythritol + ADP + H+ in the cytoplasm. 4-(cytidine 5-diphospho)-2-C-methyl-D-erythritol kinase (EC 2.7.1.148), encoded by YO5_RS09700.
- 2-phospho-4-(cytidine 5-diphospho)-2-C-methyl-D-erythritol → 2-C-methyl-D-erythritol 2,4-cyclodiphosphate + CMP in the cytoplasm. 2-C-methyl-D-erythritol 2,4-cyclodiphosphate synthase (EC 4.6.1.12), encoded by YO5_RS16835.
- 2-C-methyl-D-erythritol 2,4-cyclodiphosphate + NADH → 1-hydroxy-2-methyl-2-(E)-butenyl 4-diphosphate + H2O + NAD+ in the cytoplasm. 2C-methyl-D-erythritol 2,4 cyclodiphosphate dehydratase (EC 1.17.7.1), encoded by YO5_RS08630.
- 1-hydroxy-2-methyl-2-(E)-butenyl 4-diphosphate + H+ + NADH → Dimethylallyl diphosphate + H2O + NAD+ in the cytoplasm. 1-hydroxy-2-methyl-2-(E)-butenyl 4-diphosphate reductase (dmpp) (EC 1.17.1.2), encoded by YO5_RS07635.
- 1-hydroxy-2-methyl-2-(E)-butenyl 4-diphosphate + H+ + NADPH ⇌ Dimethylallyl diphosphate + H2O + NADP+ in the cytoplasm. 4-hydroxy-3-methylbut-2-enyl diphosphate reductase (NADP), reversible (EC 1.17.1.2), encoded by YO5_RS07635.
- 1-hydroxy-2-methyl-2-(E)-butenyl 4-diphosphate + H+ + NADH → H2O + Isopentenyl diphosphate + NAD+ in the cytoplasm. 1-hydroxy-2-methyl-2-(E)-butenyl 4-diphosphate reductase (ipdp) (EC 1.17.1.2), encoded by YO5_RS07635.
- all-trans-Heptaprenyl diphosphate + Isopentenyl diphosphate → all-trans-Octaprenyl diphosphate + Diphosphate in the cytoplasm. all-trans-Heptaprenyltransferase (EC 2.5.1.90), no gene assigned.
- all-trans-Hexaprenyl diphosphate + Isopentenyl diphosphate → all-trans-Heptaprenyl diphosphate + Diphosphate in the cytoplasm. trans-hexaprenyltranstransferase (EC 2.5.1.30), no gene assigned.
- Farnesyl diphosphate + 3 Isopentenyl diphosphate → all-trans-Hexaprenyl diphosphate + 3 Diphosphate in the cytoplasm. Hexaprenyl-pyrophosphate-synthase (EC 2.5.1.83), no gene assigned.
- 1-hydroxy-2-methyl-2-(E)-butenyl 4-diphosphate + H+ + NADPH → H2O + Isopentenyl diphosphate + NADP+ in the cytoplasm. isopentenyl-diphosphateNAD(P)+ oxidoreductase (EC 1.17.1.2), encoded by YO5_RS07635.
- 4-hydroxybenzoate + all-trans-Nonaprenyl diphosphate; solanesyl diphosphate ⇌ Nonaprenyl-4-hydroxybenzoate + Diphosphate in the cytoplasm. solanesyl-diphosphate:4-hydroxybenzoate nonaprenyltransferase, encoded by YO5_RS02575.

Subsystem: Terpenoid backbone biosynthesis